Exchange and demand reactions in an organism or community that the file does not name
Subsystem of ModelinRefCondition_uagmda_c (bgoli/cbmpy-dev), a genome-scale metabolic model of an organism or community that the file does not name. It holds 61 reactions.

Boundary reactions, cytosol, both ways: DNA; Cyanophycin (multi-Larginyl-poli [L--aspartic acid]) polimer (n); Growing PHB granule; N1-(alpha-D-ribosyl)-5,6-dimethylbenzimidazole.
Boundary reactions, extracellular space, both ways: Phosphate; Fe3+; potassium; Sulfate; H2O; Cu2+; Fe2+; magnesium; Bicarbonate; O2; Sodium; Mn2+; Molybdate; Nitrate; nickel; Calcium; Co2+; H+; Zinc.
Boundary reactions, extracellular space, leaves the system: L-Alanine; L-Glutamate; L-Lysine; Glycine; Ammonium; L-Malate; Succinate; Spermidine; L-Histidine; Cyanate; H2; Pyruvate; L-Leucine; Acetate; Citrate; L-Serine; L-Glutamine; butane-2,3-diol; Putrescine; L-Arginine; D-Glucose; Fumarate; L-Proline; Ethanol; Urea; D-Fructose; CO2; Carbon monoxide; Sucrose; 2-Oxoglutarate; 2-(beta-D-Glucosyl)-sn-glycerol.
Boundary reactions, cytosol, leaves the system: Glycogen; 5-Methylthio-5-deoxy-D-ribulose 1-phosphate; PHB granule; DNA 5-methylcytosine; Undecaprenyl-diphospho-N-acetylmuramoyl-L-alanyl-D-glutamyl-meso-2,6-diaminopimeloyl-D-alanyl-D-alanine; Cyanophycin (multi-Larginyl-poli [L--aspartic acid]) polimer (n+2).
Boundary reactions, extracellular space, enters the system: Photon.